Cysteine and methionine metabolism in Thermobispora bispora (strain ATCC 19993 / DSM 43833 / CBS 139.67 / JCM 10125 / NBRC 14880 / R51)
Subsystem of Path2Models BMID000000141770, a genome-scale metabolic model of Thermobispora bispora (strain ATCC 19993 / DSM 43833 / CBS 139.67 / JCM 10125 / NBRC 14880 / R51). It holds 35 reactions and 32 genes.
The model assigns no subsystems; reactions are grouped by the KEGG pathway of their KEGG reaction, so a group may be only a fragment of its pathway. Arrows are two-way because the pipeline did not curate directions.

- H2O + L-cystathionine dizwitterion <-> homocysteine zwitterion + L-serine in the intracellular. L-serine hydro-lyase (adding homocysteine; L-cystathionine-forming) (EC 4.2.1.22), encoded by Tbis_3118 or MetaCyc_GHSI_955_MONOMER or MetaCyc_GHSI_3168_MONOMER.
- L-methionine zwitterion + (6S)-5,6,7,8-tetrahydrofolate <-> homocysteine zwitterion + 5-methyltetrahydrofolate(2-) in the intracellular. 5-Methyltetrahydrofolate:L-homocysteine S-methyltransferase (EC 2.1.1.13, 2.1.1.14), encoded by Tbis_1854 or Tbis_1315 or MetaCyc_GHSI_1879_MONOMER.
- H2O + L-cystathionine dizwitterion <-> homocysteine zwitterion + NH4(+) + pyruvate in the intracellular. L-cystathionine L-homocysteine-lyase (deaminating; pyruvate-forming) (EC 4.4.1.8), encoded by Tbis_2428.
- S-adenosyl-L-homocysteine + H2O <-> homocysteine zwitterion + adenosine in the intracellular. S-Adenosyl-L-homocysteine hydrolase (EC 3.3.1.1), encoded by Tbis_0763 or Tbis_0764 or MetaCyc_GHSI_778_MONOMER or MetaCyc_GHSI_779_MONOMER.
- H(+) + S-adenosyl-L-homocysteine + L-methionine zwitterion <-> homocysteine zwitterion + S-adenosyl-L-methionine in the intracellular. S-Adenosyl-L-methionine:L-homocysteine S-methyltransferase (EC 2.1.1.-, 2.1.1.10), encoded by Tbis_1315 or Tbis_1854 or MetaCyc_GHSI_1338_MONOMER.
- H2O + ATP + L-methionine zwitterion <-> diphosphate(3-) + S-adenosyl-L-methionine + phosphate in the intracellular. ATP:L-methionine S-adenosyltransferase (EC 2.5.1.6), encoded by Tbis_1363 or MetaCyc_GHSI_1386_MONOMER.
- H(+) + S-adenosyl-L-methionine <-> CO(2) + S-adenosylmethioninaminium in the intracellular. S-adenosyl-L-methionine carboxy-lyase [(5-deoxy-5-adenosyl)(3-aminopropyl)methylsulfonium-forming] (EC 4.1.1.50), no gene assigned.
- H(+) + spermidine(3+) + 5'-S-methyl-5'-thioadenosine <-> putrescine + S-adenosylmethioninaminium in the intracellular. S-adenosylmethioninamine:putrescine 3-aminopropyltransferase (EC 2.5.1.16), encoded by MetaCyc_GHSI_2725_MONOMER.
- O-succinyl-L-homoserinate(1-) + hydrogen sulfide <-> homocysteine zwitterion + succinate(2-) in the intracellular. O4-succinyl-L-homoserine:hydrogen sulfide S-(3-amino-3-carboxypropyl)transferase (EC 2.5.1.-, 2.5.1.48, 4.2.99.9), encoded by Tbis_3117.
- H(+) + thioredoxin + trioxidosulfanidosulfate(1-) + O-acetyl-L-homoserine zwitterion <-> homocysteine zwitterion + thioredoxin disulfide + acetate + HSO(3)(-) in the intracellular. O-acetyl-L-homoserine acetate-lyase (L-homocysteine forming) (EC 2.5.1.49), encoded by Tbis_3117.
- acetate + L-cysteine zwitterion <-> O-acetyl-L-serine zwitterion + hydrogen sulfide in the intracellular. O3-acetyl-L-serine:hydrogen-sulfide 2-amino-2-carboxyethyltransferase (EC 2.5.1.47, 2.5.1.49, 2.5.1.65, 4.2.99.8), encoded by Tbis_0938 or MetaCyc_GHSI_955_MONOMER.
- H(+) + S-sulfo-L-cysteine + acetate <-> trioxidosulfanidosulfate(1-) + O-acetyl-L-serine zwitterion in the intracellular. O3-Acetyl-L-serine acetate-lyase (adding hydrogen sulfide) (EC 2.5.1.47, 2.5.1.48), encoded by Tbis_0938 or MetaCyc_GHSI_955_MONOMER.
- CoA + O-acetyl-L-serine zwitterion <-> acetyl-CoA(4-) + L-serine in the intracellular. acetyl-CoA:L-serine O-acetyltransferase (EC 2.3.1.30), no gene assigned.
- 2-aminoacrylic acid + H2O <-> L-serine in the intracellular. L-Serine hydro-lyase (EC 4.3.1.17), encoded by Tbis_2603.
- pyruvate + trioxidosulfanidosulfate(1-) <-> 3-mercaptopyruvate + HSO(3)(-) in the intracellular. 3-Mercaptopyruvate:cyanide sulfurtransferase (EC 2.8.1.2), encoded by Tbis_0460 or Tbis_2381.
- 2-oxoglutarate + L-cysteine zwitterion <-> 3-mercaptopyruvate + glutamate(1-) in the intracellular. L-cysteine:2-oxoglutarate aminotransferase (EC 2.6.1.1), encoded by Tbis_2568.
- 2-oxoglutarate + L-cysteine zwitterion <-> 3-mercaptopyruvate + L-glutamate in the intracellular. L-Cysteine:2-oxoglutarate aminotransferase (EC 2.6.1.1, 2.6.1.3), encoded by Tbis_2568.
- 2-oxoglutarate + L-cysteate(1-) <-> 3-sulfonatopyruvate(2-) + L-glutamate in the intracellular. L-cysteate:2-oxoglutarate aminotransferase (EC 2.6.1.1), encoded by Tbis_2568.
- 2-oxoglutarate + 3-sulfino-L-alanine <-> 3-sulfinyl-pyruvate + L-glutamate in the intracellular. 3-sulfino-L-alanine:2-oxoglutarate aminotransferase (EC 2.6.1.-, 2.6.1.1), encoded by Tbis_2568.
- H2O + L-cysteine zwitterion <-> H(+) + NH4(+) + pyruvate + hydrogen sulfide in the intracellular. L-Cysteine hydrogen-sulfide-lyase (deaminating; pyruvate-forming) (EC 4.1.99.1, 4.4.1.1, 4.4.1.8), encoded by Tbis_2428 or MetaCyc_GHSI_3167_MONOMER.
- O-acetyl-L-homoserine zwitterion + hydrogen sulfide <-> homocysteine zwitterion + acetate in the intracellular. O-acetyl-L-homoserine:hydrogen sulfide S-(3-amino-3-carboxypropyl)transferase (EC 2.5.1.49, 4.2.99.10, 4.2.99.8), encoded by Tbis_3117.
- H(+) + acetate + L-cystathionine dizwitterion <-> L-cysteine zwitterion + O-acetyl-L-homoserine zwitterion in the intracellular. O-Acetyl-L-homoserine succinate-lyase (adding cysteine) (EC 2.5.1.48, 2.5.1.49, 4.2.99.9), encoded by Tbis_3117.
- H(+) + succinate(2-) + L-cystathionine dizwitterion <-> L-cysteine zwitterion + O-succinyl-L-homoserinate(1-) in the intracellular. O-Succinyl-L-homoserine succinate-lyase (adding cysteine) (EC 2.5.1.48, 4.2.99.9), encoded by Tbis_3117.
- H2O + L-cystathionine dizwitterion <-> NH4(+) + 2-oxobutanoate + L-cysteine zwitterion in the intracellular. L-cystathionine cysteine-lyase (deaminating; 2-oxobutanoate-forming) (EC 4.4.1.1), encoded by MetaCyc_GHSI_3167_MONOMER.
- H(+) + H2O + O-succinyl-L-homoserinate(1-) <-> 2 H(+) + NH4(+) + 2-oxobutanoate + succinate(2-) in the intracellular. O-Succinyl-L-homoserine succinate-lyase (deaminating; 2-oxobutanoate-forming) (EC 2.5.1.48, 4.2.99.9), encoded by Tbis_3117.
- H2O + L-cystine zwitterion <-> NH4(+) + pyruvate + 3-disulfanyl-L-alanine zwitterion in the intracellular. L-Cystine L-Cysteine-lyase (deaminating) (EC 4.4.1.1, 4.4.1.8), encoded by Tbis_2428.
- homocysteine zwitterion + betaine <-> N,N-dimethylglycine zwitterion + L-methionine zwitterion in the intracellular. Trimethylaminoacetate:L-homosysteine S-methyltransferase (EC 2.1.1.5), encoded by Tbis_1315 or Tbis_1854.
- homocysteine zwitterion + 5-methyltetrahydropteroyltri-L-glutamate(4-) <-> tetrahydropteroyltri-L-glutamate(4-) + L-methionine zwitterion in the intracellular. 5-Methyltetrahydropteroyltri-L-glutamate:L-homocysteine S-methyltransferase (EC 2.1.1.14), encoded by Tbis_1315 or Tbis_1854 or MetaCyc_GHSI_2887_MONOMER.
- homocysteine zwitterion + (S)-4,5-dihydroxypentane-2,3-dione <-> S-(5-deoxy-D-ribos-5-yl)-L-homocysteine zwitterion in the intracellular. S-(5-deoxy-D-ribos-5-yl)-L-homocysteine homocysteine-lyase [(4S)-4,5-dihydroxypentan-2,3-dione-forming] (EC 4.4.1.21), no gene assigned.
- adenine + S-(5-deoxy-D-ribos-5-yl)-L-homocysteine zwitterion <-> S-adenosyl-L-homocysteine + H2O in the intracellular. S-Adenosyl-L-homocysteine homocysteinylribohydrolase (EC 3.2.2.9), no gene assigned.
- ATP + L-aspartate(1-) <-> 4-phosphonato-L-aspartic acid(2-) + ADP in the intracellular. ATP:L-aspartate 4-phosphotransferase (EC 2.7.2.4), encoded by Tbis_3528 or MetaCyc_GHSI_2247_MONOMER or MetaCyc_GHSI_3591_MONOMER.
- H(+) + 4-phosphonato-L-aspartic acid(2-) + NADPH <-> L-aspartate 4-semialdehyde + NADP(+) + phosphate in the intracellular. L-Aspartate-4-semialdehyde:NADP+ oxidoreductase (phosphorylating) (EC 1.2.1.11), encoded by Tbis_3527 or MetaCyc_GHSI_3590_MONOMER.
- H(+) + NADH(2-) + L-aspartate 4-semialdehyde <-> L-homoserine zwitterion + NAD(+) in the intracellular. L-Homoserine:NAD+ oxidoreductase (EC 1.1.1.3), encoded by Tbis_0879.
- H(+) + L-aspartate 4-semialdehyde + NADPH <-> L-homoserine zwitterion + NADP(+) in the intracellular. L-homoserine:NADP+ oxidoreductase (EC 1.1.1.3), encoded by Tbis_0879 or MetaCyc_GHSI_896_MONOMER.
- adenine + S-methyl-5-thio-alpha-D-ribose 1-phosphate(2-) <-> 5'-S-methyl-5'-thioadenosine + phosphate in the intracellular. S-methyl-5'-thioadenosine:phosphate S-methyl-5-thio-alpha-D-ribosyl-transferase (EC 2.4.2.28), encoded by Tbis_3192 or MetaCyc_GHSI_3245_MONOMER.

Genes: Tbis_3118, MetaCyc_GHSI_955_MONOMER, MetaCyc_GHSI_3168_MONOMER, Tbis_3528, MetaCyc_GHSI_2247_MONOMER, MetaCyc_GHSI_3591_MONOMER, Tbis_3527, MetaCyc_GHSI_3590_MONOMER, Tbis_0879, MetaCyc_GHSI_896_MONOMER, Tbis_3192, MetaCyc_GHSI_3245_MONOMER, Tbis_1854, Tbis_1315, MetaCyc_GHSI_1879_MONOMER, Tbis_2428, Tbis_1363, MetaCyc_GHSI_1386_MONOMER, Tbis_0763, Tbis_0764, MetaCyc_GHSI_778_MONOMER, MetaCyc_GHSI_779_MONOMER, MetaCyc_GHSI_1338_MONOMER, Tbis_3117, Tbis_0938, Tbis_2603, Tbis_2568, MetaCyc_GHSI_3167_MONOMER, Tbis_0460, Tbis_2381, MetaCyc_GHSI_2887_MONOMER, MetaCyc_GHSI_2725_MONOMER